AGORA2 Helicobacter pylori GAM270ASi: Vitamin B12 metabolism
Organism: Helicobacter pylori GAM270ASi
10 reactions and 1 gene.
Reactions are grouped by the subsystem they have in other AGORA2 strains.

1. Cobinamide adenyltransferase, EC 2.5.1.17
   ATP + Cobinamide + proton ⇌ Adenosyl cobinamide + triphosphate(5-)  (cytoplasm)
   MetaNetX MNXR81868

2. Adenosyl cobinamide kinase, EC 2.7.1.156
   Adenosyl cobinamide + ATP → Adenosyl cobinamide phosphate + ADP + proton  (cytoplasm)
   MetaNetX MNXR81559

3. Adenosyl cobinamide phosphate guanyltransferase, EC 2.7.1.156
   Adenosyl cobinamide phosphate + GTP + proton → Adenosine-GDP-cobinamide + Diphosphate  (cytoplasm)
   MetaNetX MNXR356

4. Adenosylcobalamin 5-phosphate synthase, EC 3.1.3.73
   Adenosine-GDP-cobinamide + N1-(alpha-D-ribosyl)-5,6-dimethylbenzimidazole → Adenosylcobalamin + GMP + proton  (cytoplasm)
   MetaNetX MNXR81563

5. Oxygen Independent coproporphyrinogen-III oxidase, EC 1.3.99.22
   2 S-Adenosyl-L-methionine + Coproporphyrinogen III → 2 Carbon dioxide + 2 5-Deoxyadenosine + 2 L-methionine + Protoporphyrinogen IX  (cytoplasm)
   Genes: HMPREF1423_RS05255
   MetaNetX MNXR1273

6. protoporphyrinogen oxidase (anaerobic), EC 1.3.3.4
   3 Fumarate + Protoporphyrinogen IX → Protoporphyrin + 3 Succinate  (cytoplasm)
   MetaNetX MNXR69778

7. alpha-ribazole 5-phosphate phosphatase, EC 3.1.3.-
   N1-(5-Phospho-alpha-D-ribosyl)-5,6-dimethylbenzimidazole + Water → hydrogenphosphate + N1-(alpha-D-ribosyl)-5,6-dimethylbenzimidazole  (cytoplasm)
   MetaNetX MNXR4671

8. uroporphyrinogen methyltransferase, EC 2.1.1.107
   2 S-Adenosyl-L-methionine + Uroporphyrinogen III → 2 S-Adenosyl-L-homocysteine + dihydrosirohydrochlorin + proton  (cytoplasm)
   MetaNetX MNXR5286

9. sirohydrochlorin dehydrogenase (NAD), EC 1.3.1.76, 2.1.1.107
   dihydrosirohydrochlorin + Nicotinamide adenine dinucleotide → proton + Nicotinamide adenine dinucleotide - reduced + sirohydrochlorin  (cytoplasm)
   MetaNetX MNXR69898

10. sirohydrochlorin ferrochelatase, EC 2.1.1.107, 1.3.1.76, 4.99.1.4
   Fe2+ + sirohydrochlorin → 3 proton + Siroheme  (cytoplasm)
   MetaNetX MNXR69900